Reactions with no subsystem in Komagataella phaffii GS115 (part 15 of 115)
Subsystem of modelPP_PH20 (edkerk/pcSecYeastSpecies), a genome-scale metabolic model of Komagataella phaffii GS115. It holds 18090 reactions and 849 genes.

2720. PAS_chr1-1_0447_DSB_OG_M1_ERNG_FLII_NG_Rot2p_complex ER Glycan trimming II
   H2O + PAS_chr1-1_0447_DSB_OG_M1_G2M9 -> D-Glucose + PAS_chr1-1_0447_DSB_OG_M1_G1M9  (endoplasmic reticulum)

2721. PAS_chr1-1_0447_DSB_OG_M1_ERNG_FLIII_NG_Rot2p_complex ER Glycan trimming III
   H2O + PAS_chr1-1_0447_DSB_OG_M1_G1M9 -> D-Glucose + PAS_chr1-1_0447_DSB_OG_M1_M9  (endoplasmic reticulum)

2722. PAS_chr1-1_0447_DSB_OG_M1_ERNG_FLIV_NG_Mns1p_complex ER demanosylation I
   H2O + PAS_chr1-1_0447_DSB_OG_M1_M9 -> D-Mannose + PAS_chr1-1_0447_DSB_OG_M1_M8  (endoplasmic reticulum)

2723. PAS_chr1-1_0447_DSB_OG_M1_M8_s_COPII_normal_ERGL1A_sec_Sec12p_Sar1p_Sec23p_Sec24p_Erv29p_Bet1p_Bos1p_complex Pre budding complex forming for soluble proteins
   H2O + GTP + PAS_chr1-1_0447_DSB_OG_M1_M8 -> Phosphate + H+ + GDP + PAS_chr1-1_0447_DSB_OG_M1_M8_COP_coated  (endoplasmic reticulum)

2724. PAS_chr1-1_0447_DSB_OG_M1_M8_s_COPII_normal_ERGL1A_sec_Sec12p_Sar1p_Shl23p_Lst1p_Erv29p_Bet1p_Bos1p_complex Pre budding complex forming for soluble proteins
   H2O + GTP + PAS_chr1-1_0447_DSB_OG_M1_M8 -> Phosphate + H+ + GDP + PAS_chr1-1_0447_DSB_OG_M1_M8_COP_coated  (endoplasmic reticulum)

2725. PAS chr1-1 0447 DSB OG M1 M9 ERAD misfold sec Kar2p complex
   9 ATP + 9 H2O + PAS_chr1-1_0447_DSB_OG_M1_M9 -> 9 ADP + 9 Phosphate + 9 H+ + PAS_chr1-1_0447_DSB_OG_M1_M9_misf  (endoplasmic reticulum)

2726. PAS chr1-1 0447 DSB OG M1 M9 ERAD2A sec Pdi1p complex
   2 Reduced glutathione + PAS_chr1-1_0447_DSB_OG_M1_M9_misf -> 2 H+ + Oxidized glutathione + PAS_chr1-1_0447_DSB_OG_M1_M9_misf_G1  (endoplasmic reticulum)

2727. PAS_chr1-1_0447_DSB_OG_M1_M9_ER demanosylation_s_ERAD3A_sec_Mns1p_complex
   H2O + PAS_chr1-1_0447_DSB_OG_M1_M9_misf_G1 -> D-Mannose + PAS_chr1-1_0447_DSB_OG_M1_M9_misf_G2  (endoplasmic reticulum)

2728. PAS_chr1-1_0447_DSB_OG_M1_M9_ERNG_FL_NG_Htm1p_Pdi1P complex ER demanosylation
   H2O + PAS_chr1-1_0447_DSB_OG_M1_M9_misf_G2 -> D-Mannose + PAS_chr1-1_0447_DSB_OG_M1_M9_misf_G3  (endoplasmic reticulum)

2729. PAS chr1-1 0447 DSB OG M1 M9 GPImisfoldII
   PAS_chr1-1_0447_DSB_OG_M1_M9_misf_G3 -> PAS_chr1-1_0447_DSB_OG_M1_M9_misf_G4  (endoplasmic reticulum)

2730. PAS_chr1-1_0447_DSB_OG_M1_M9_Survaliancecplx formation of misfoled protein_Yos9p_Hrd3p_Hrd1p_Usa1p_Der1p
   PAS_chr1-1_0447_DSB_OG_M1_M9_misf_G4 -> PAS_chr1-1_0447_DSB_OG_M1_M9_misf_G5  (endoplasmic reticulum)

2731. PAS chr1-1 0447 DSB OG M1 M9 cycle accumulation sec pdi1p ero1p complex
   10 Oxygen + 20 Reduced glutathione + PAS_chr1-1_0447_DSB_OG_M1_M9_misf -> 10 H2O2 + 10 Oxidized glutathione + PAS_chr1-1_0447_DSB_OG_M1_M9_misf2  (endoplasmic reticulum)

2732. PAS chr1-1 0447 DSB OG M1 M9 cycle accumulation sec acc kar2p complex
   90 ATP + 90 H2O + PAS_chr1-1_0447_DSB_OG_M1_M9_misf2 -> 90 ADP + 90 Phosphate + 90 H+ + PAS_chr1-1_0447_DSB_OG_M1_M9_misfolding_acc  (endoplasmic reticulum)

2733. PAS_chr1-3_0066_ERNG_NG_OSTC_complex ER N-glycosylation
   2 (Glc)3(GlcNAc)2(Man)9(PP-Dol)1 + PAS_chr1-3_0066 -> 2 Dolichyl phosphate + PAS_chr1-3_0066_G3M9  (endoplasmic reticulum)

2734. PAS_chr1-3_0066_ERNG_FLI_NG_Cwh41p_complex ER Glycan trimming I
   2 H2O + PAS_chr1-3_0066_G3M9 -> 2 D-Glucose + PAS_chr1-3_0066_G2M9  (endoplasmic reticulum)

2735. PAS_chr1-3_0066_ERNG_FLII_NG_Rot2p_complex ER Glycan trimming II
   2 H2O + PAS_chr1-3_0066_G2M9 -> 2 D-Glucose + PAS_chr1-3_0066_G1M9  (endoplasmic reticulum)

2736. PAS_chr1-3_0066_ERNG_FLIII_NG_Rot2p_complex ER Glycan trimming III
   2 H2O + PAS_chr1-3_0066_G1M9 -> 2 D-Glucose + PAS_chr1-3_0066_M9  (endoplasmic reticulum)

2737. PAS_chr1-3_0066_ERNG_FLIV_NG_Mns1p_complex ER demanosylation I
   2 H2O + PAS_chr1-3_0066_M9 -> 2 D-Mannose + PAS_chr1-3_0066_M8  (endoplasmic reticulum)

2738. PAS_chr1-3_0066_M8_COPII_TransM_ERGL1B_sec_Sec12p_Sar1p_Sec23p_Sec24p_Bet1p_Bos1p_complex Pre budding complex forming for soluble proteins
   H2O + GTP + PAS_chr1-3_0066_M8 -> Phosphate + H+ + GDP + PAS_chr1-3_0066_M8_COP_coated  (endoplasmic reticulum)

2739. PAS_chr1-3_0066_M8_COPII_TransM_ERGL1B_sec_Sec12p_Sar1p_Shl23p_Lst1p_Bet1p_Bos1p_complex Pre budding complex forming for soluble proteins
   H2O + GTP + PAS_chr1-3_0066_M8 -> Phosphate + H+ + GDP + PAS_chr1-3_0066_M8_COP_coated  (endoplasmic reticulum)

2740. PAS chr1-3 0066 M9 ERAD misfold sec Kar2p complex
   21 ATP + 21 H2O + PAS_chr1-3_0066_M9 -> 21 ADP + 21 Phosphate + 21 H+ + PAS_chr1-3_0066_M9_misf  (endoplasmic reticulum)

2741. PAS chr1-3 0066 M9 ERAD2B
   PAS_chr1-3_0066_M9_misf -> PAS_chr1-3_0066_M9_misf_G1  (endoplasmic reticulum)

2742. PAS_chr1-3_0066_M9_ER demanosylation_s_ERAD3A_sec_Mns1p_complex
   2 H2O + PAS_chr1-3_0066_M9_misf_G1 -> 2 D-Mannose + PAS_chr1-3_0066_M9_misf_G2  (endoplasmic reticulum)

2743. PAS_chr1-3_0066_M9_ERNG_FL_NG_Htm1p_Pdi1P complex ER demanosylation
   2 H2O + PAS_chr1-3_0066_M9_misf_G2 -> 2 D-Mannose + PAS_chr1-3_0066_M9_misf_G3  (endoplasmic reticulum)

2744. PAS chr1-3 0066 M9 GPImisfoldII
   PAS_chr1-3_0066_M9_misf_G3 -> PAS_chr1-3_0066_M9_misf_G4  (endoplasmic reticulum)

2745. PAS chr1-3 0066 M9 sec Ubc6p Ubc7p Hrd1p Hrd3p Der1p complex
   PAS_chr1-3_0066_M9_misf_G4 -> PAS_chr1-3_0066_M9_misf_G5  (endoplasmic reticulum)

2746. PAS chr1-3 0066 M9 ERADM2 sec Ubc6p Ubc7p Doa10p complex
   PAS_chr1-3_0066_M9_misf_G4 -> PAS_chr1-3_0066_M9_misf_G5  (endoplasmic reticulum)

2747. PAS chr1-3 0066 M9 cycle accumulation
   PAS_chr1-3_0066_M9_misf -> PAS_chr1-3_0066_M9_misf2  (endoplasmic reticulum)

2748. PAS chr1-3 0066 M9 cycle accumulation sec acc kar2p complex
   210 ATP + 210 H2O + PAS_chr1-3_0066_M9_misf2 -> 210 ADP + 210 Phosphate + 210 H+ + PAS_chr1-3_0066_M9_misfolding_acc  (endoplasmic reticulum)

2749. PAS_chr1-3_0138_ERNG_NG_OSTC_complex ER N-glycosylation
   2 (Glc)3(GlcNAc)2(Man)9(PP-Dol)1 + PAS_chr1-3_0138 -> 2 Dolichyl phosphate + PAS_chr1-3_0138_G3M9  (endoplasmic reticulum)

2750. PAS_chr1-3_0138_ERNG_FLI_NG_Cwh41p_complex ER Glycan trimming I
   2 H2O + PAS_chr1-3_0138_G3M9 -> 2 D-Glucose + PAS_chr1-3_0138_G2M9  (endoplasmic reticulum)

2751. PAS_chr1-3_0138_ERNG_FLII_NG_Rot2p_complex ER Glycan trimming II
   2 H2O + PAS_chr1-3_0138_G2M9 -> 2 D-Glucose + PAS_chr1-3_0138_G1M9  (endoplasmic reticulum)

2752. PAS_chr1-3_0138_ERNG_FLIII_NG_Rot2p_complex ER Glycan trimming III
   2 H2O + PAS_chr1-3_0138_G1M9 -> 2 D-Glucose + PAS_chr1-3_0138_M9  (endoplasmic reticulum)

2753. PAS_chr1-3_0138_ERNG_FLIV_NG_Mns1p_complex ER demanosylation I
   2 H2O + PAS_chr1-3_0138_M9 -> 2 D-Mannose + PAS_chr1-3_0138_M8  (endoplasmic reticulum)

2754. PAS_chr1-3_0138_M8_COPII_TransM_ERGL1B_sec_Sec12p_Sar1p_Sec23p_Sec24p_Bet1p_Bos1p_complex Pre budding complex forming for soluble proteins
   H2O + GTP + PAS_chr1-3_0138_M8 -> Phosphate + H+ + GDP + PAS_chr1-3_0138_M8_COP_coated  (endoplasmic reticulum)

2755. PAS_chr1-3_0138_M8_COPII_TransM_ERGL1B_sec_Sec12p_Sar1p_Shl23p_Lst1p_Bet1p_Bos1p_complex Pre budding complex forming for soluble proteins
   H2O + GTP + PAS_chr1-3_0138_M8 -> Phosphate + H+ + GDP + PAS_chr1-3_0138_M8_COP_coated  (endoplasmic reticulum)

2756. PAS chr1-3 0138 M9 ERAD misfold sec Kar2p complex
   10 ATP + 10 H2O + PAS_chr1-3_0138_M9 -> 10 ADP + 10 Phosphate + 10 H+ + PAS_chr1-3_0138_M9_misf  (endoplasmic reticulum)

2757. PAS chr1-3 0138 M9 ERAD2B
   PAS_chr1-3_0138_M9_misf -> PAS_chr1-3_0138_M9_misf_G1  (endoplasmic reticulum)

2758. PAS_chr1-3_0138_M9_ER demanosylation_s_ERAD3A_sec_Mns1p_complex
   2 H2O + PAS_chr1-3_0138_M9_misf_G1 -> 2 D-Mannose + PAS_chr1-3_0138_M9_misf_G2  (endoplasmic reticulum)

2759. PAS_chr1-3_0138_M9_ERNG_FL_NG_Htm1p_Pdi1P complex ER demanosylation
   2 H2O + PAS_chr1-3_0138_M9_misf_G2 -> 2 D-Mannose + PAS_chr1-3_0138_M9_misf_G3  (endoplasmic reticulum)

2760. PAS chr1-3 0138 M9 GPImisfoldII
   PAS_chr1-3_0138_M9_misf_G3 -> PAS_chr1-3_0138_M9_misf_G4  (endoplasmic reticulum)

2761. PAS_chr1-3_0138_M9_Survaliancecplx formation of misfoled protein_Yos9p_Hrd3p_Hrd1p_Usa1p_Der1p
   PAS_chr1-3_0138_M9_misf_G4 -> PAS_chr1-3_0138_M9_misf_G5  (endoplasmic reticulum)

2762. PAS chr1-3 0138 M9 cycle accumulation
   PAS_chr1-3_0138_M9_misf -> PAS_chr1-3_0138_M9_misf2  (endoplasmic reticulum)

2763. PAS chr1-3 0138 M9 cycle accumulation sec acc kar2p complex
   100 ATP + 100 H2O + PAS_chr1-3_0138_M9_misf2 -> 100 ADP + 100 Phosphate + 100 H+ + PAS_chr1-3_0138_M9_misfolding_acc  (endoplasmic reticulum)

2764. PAS_chr1-3_0153_ERNG_NG_OSTC_complex ER N-glycosylation
   2 (Glc)3(GlcNAc)2(Man)9(PP-Dol)1 + PAS_chr1-3_0153 -> 2 Dolichyl phosphate + PAS_chr1-3_0153_G3M9  (endoplasmic reticulum)

2765. PAS_chr1-3_0153_ERNG_FLI_NG_Cwh41p_complex ER Glycan trimming I
   2 H2O + PAS_chr1-3_0153_G3M9 -> 2 D-Glucose + PAS_chr1-3_0153_G2M9  (endoplasmic reticulum)

2766. PAS_chr1-3_0153_ERNG_FLII_NG_Rot2p_complex ER Glycan trimming II
   2 H2O + PAS_chr1-3_0153_G2M9 -> 2 D-Glucose + PAS_chr1-3_0153_G1M9  (endoplasmic reticulum)

2767. PAS_chr1-3_0153_ERNG_FLIII_NG_Rot2p_complex ER Glycan trimming III
   2 H2O + PAS_chr1-3_0153_G1M9 -> 2 D-Glucose + PAS_chr1-3_0153_M9  (endoplasmic reticulum)

2768. PAS_chr1-3_0153_ERNG_FLIV_NG_Mns1p_complex ER demanosylation I
   2 H2O + PAS_chr1-3_0153_M9 -> 2 D-Mannose + PAS_chr1-3_0153_M8  (endoplasmic reticulum)

2769. PAS_chr1-3_0153_M8_COPII_TransM_ERGL1B_sec_Sec12p_Sar1p_Sec23p_Sec24p_Bet1p_Bos1p_complex Pre budding complex forming for soluble proteins
   H2O + GTP + PAS_chr1-3_0153_M8 -> Phosphate + H+ + GDP + PAS_chr1-3_0153_M8_COP_coated  (endoplasmic reticulum)

2770. PAS_chr1-3_0153_M8_COPII_TransM_ERGL1B_sec_Sec12p_Sar1p_Shl23p_Lst1p_Bet1p_Bos1p_complex Pre budding complex forming for soluble proteins
   H2O + GTP + PAS_chr1-3_0153_M8 -> Phosphate + H+ + GDP + PAS_chr1-3_0153_M8_COP_coated  (endoplasmic reticulum)

2771. PAS chr1-3 0153 M9 ERAD misfold sec Kar2p complex
   13 ATP + 13 H2O + PAS_chr1-3_0153_M9 -> 13 ADP + 13 Phosphate + 13 H+ + PAS_chr1-3_0153_M9_misf  (endoplasmic reticulum)

2772. PAS chr1-3 0153 M9 ERAD2B
   PAS_chr1-3_0153_M9_misf -> PAS_chr1-3_0153_M9_misf_G1  (endoplasmic reticulum)

2773. PAS_chr1-3_0153_M9_ER demanosylation_s_ERAD3A_sec_Mns1p_complex
   2 H2O + PAS_chr1-3_0153_M9_misf_G1 -> 2 D-Mannose + PAS_chr1-3_0153_M9_misf_G2  (endoplasmic reticulum)

2774. PAS_chr1-3_0153_M9_ERNG_FL_NG_Htm1p_Pdi1P complex ER demanosylation
   2 H2O + PAS_chr1-3_0153_M9_misf_G2 -> 2 D-Mannose + PAS_chr1-3_0153_M9_misf_G3  (endoplasmic reticulum)

2775. PAS chr1-3 0153 M9 GPImisfoldII
   PAS_chr1-3_0153_M9_misf_G3 -> PAS_chr1-3_0153_M9_misf_G4  (endoplasmic reticulum)

2776. PAS chr1-3 0153 M9 sec Ubc6p Ubc7p Hrd1p Hrd3p Der1p complex
   PAS_chr1-3_0153_M9_misf_G4 -> PAS_chr1-3_0153_M9_misf_G5  (endoplasmic reticulum)

2777. PAS chr1-3 0153 M9 ERADM2 sec Ubc6p Ubc7p Doa10p complex
   PAS_chr1-3_0153_M9_misf_G4 -> PAS_chr1-3_0153_M9_misf_G5  (endoplasmic reticulum)

2778. PAS chr1-3 0153 M9 cycle accumulation
   PAS_chr1-3_0153_M9_misf -> PAS_chr1-3_0153_M9_misf2  (endoplasmic reticulum)

2779. PAS chr1-3 0153 M9 cycle accumulation sec acc kar2p complex
   130 ATP + 130 H2O + PAS_chr1-3_0153_M9_misf2 -> 130 ADP + 130 Phosphate + 130 H+ + PAS_chr1-3_0153_M9_misfolding_acc  (endoplasmic reticulum)

2780. PAS_chr1-3_0156_OG_M1_ERNG_NG_OSTC_complex ER N-glycosylation
   (Glc)3(GlcNAc)2(Man)9(PP-Dol)1 + PAS_chr1-3_0156_OG_M1 -> Dolichyl phosphate + PAS_chr1-3_0156_OG_M1_G3M9  (endoplasmic reticulum)

2781. PAS_chr1-3_0156_OG_M1_ERNG_FLI_NG_Cwh41p_complex ER Glycan trimming I
   H2O + PAS_chr1-3_0156_OG_M1_G3M9 -> D-Glucose + PAS_chr1-3_0156_OG_M1_G2M9  (endoplasmic reticulum)

2782. PAS_chr1-3_0156_OG_M1_ERNG_FLII_NG_Rot2p_complex ER Glycan trimming II
   H2O + PAS_chr1-3_0156_OG_M1_G2M9 -> D-Glucose + PAS_chr1-3_0156_OG_M1_G1M9  (endoplasmic reticulum)

2783. PAS_chr1-3_0156_OG_M1_ERNG_FLIII_NG_Rot2p_complex ER Glycan trimming III
   H2O + PAS_chr1-3_0156_OG_M1_G1M9 -> D-Glucose + PAS_chr1-3_0156_OG_M1_M9  (endoplasmic reticulum)

2784. PAS_chr1-3_0156_OG_M1_ERNG_FLIV_NG_Mns1p_complex ER demanosylation I
   H2O + PAS_chr1-3_0156_OG_M1_M9 -> D-Mannose + PAS_chr1-3_0156_OG_M1_M8  (endoplasmic reticulum)

2785. PAS_chr1-3_0156_OG_M1_M8_COPII_TransM_ERGL1B_sec_Sec12p_Sar1p_Sec23p_Sec24p_Bet1p_Bos1p_complex Pre budding complex forming for soluble proteins
   H2O + GTP + PAS_chr1-3_0156_OG_M1_M8 -> Phosphate + H+ + GDP + PAS_chr1-3_0156_OG_M1_M8_COP_coated  (endoplasmic reticulum)

2786. PAS_chr1-3_0156_OG_M1_M8_COPII_TransM_ERGL1B_sec_Sec12p_Sar1p_Shl23p_Lst1p_Bet1p_Bos1p_complex Pre budding complex forming for soluble proteins
   H2O + GTP + PAS_chr1-3_0156_OG_M1_M8 -> Phosphate + H+ + GDP + PAS_chr1-3_0156_OG_M1_M8_COP_coated  (endoplasmic reticulum)

2787. PAS chr1-3 0156 OG M1 M9 ERAD misfold sec Kar2p complex
   7 ATP + 7 H2O + PAS_chr1-3_0156_OG_M1_M9 -> 7 ADP + 7 Phosphate + 7 H+ + PAS_chr1-3_0156_OG_M1_M9_misf  (endoplasmic reticulum)

2788. PAS chr1-3 0156 OG M1 M9 ERAD2B
   PAS_chr1-3_0156_OG_M1_M9_misf -> PAS_chr1-3_0156_OG_M1_M9_misf_G1  (endoplasmic reticulum)

2789. PAS_chr1-3_0156_OG_M1_M9_ER demanosylation_s_ERAD3A_sec_Mns1p_complex
   H2O + PAS_chr1-3_0156_OG_M1_M9_misf_G1 -> D-Mannose + PAS_chr1-3_0156_OG_M1_M9_misf_G2  (endoplasmic reticulum)

2790. PAS_chr1-3_0156_OG_M1_M9_ERNG_FL_NG_Htm1p_Pdi1P complex ER demanosylation
   H2O + PAS_chr1-3_0156_OG_M1_M9_misf_G2 -> D-Mannose + PAS_chr1-3_0156_OG_M1_M9_misf_G3  (endoplasmic reticulum)

2791. PAS chr1-3 0156 OG M1 M9 GPImisfoldII
   PAS_chr1-3_0156_OG_M1_M9_misf_G3 -> PAS_chr1-3_0156_OG_M1_M9_misf_G4  (endoplasmic reticulum)

2792. PAS chr1-3 0156 OG M1 M9 sec Ubc6p Ubc7p Hrd1p Hrd3p Der1p complex
   PAS_chr1-3_0156_OG_M1_M9_misf_G4 -> PAS_chr1-3_0156_OG_M1_M9_misf_G5  (endoplasmic reticulum)

2793. PAS chr1-3 0156 OG M1 M9 ERADM2 sec Ubc6p Ubc7p Doa10p complex
   PAS_chr1-3_0156_OG_M1_M9_misf_G4 -> PAS_chr1-3_0156_OG_M1_M9_misf_G5  (endoplasmic reticulum)

2794. PAS chr1-3 0156 OG M1 M9 cycle accumulation
   PAS_chr1-3_0156_OG_M1_M9_misf -> PAS_chr1-3_0156_OG_M1_M9_misf2  (endoplasmic reticulum)

2795. PAS chr1-3 0156 OG M1 M9 cycle accumulation sec acc kar2p complex
   70 ATP + 70 H2O + PAS_chr1-3_0156_OG_M1_M9_misf2 -> 70 ADP + 70 Phosphate + 70 H+ + PAS_chr1-3_0156_OG_M1_M9_misfolding_acc  (endoplasmic reticulum)

2796. PAS_chr1-3_0225_OG_M1_ERNG_NG_OSTC_complex ER N-glycosylation
   (Glc)3(GlcNAc)2(Man)9(PP-Dol)1 + PAS_chr1-3_0225_OG_M1 -> Dolichyl phosphate + PAS_chr1-3_0225_OG_M1_G3M9  (endoplasmic reticulum)

2797. PAS_chr1-3_0225_OG_M1_ERNG_FLI_NG_Cwh41p_complex ER Glycan trimming I
   H2O + PAS_chr1-3_0225_OG_M1_G3M9 -> D-Glucose + PAS_chr1-3_0225_OG_M1_G2M9  (endoplasmic reticulum)

2798. PAS_chr1-3_0225_OG_M1_ERNG_FLII_NG_Rot2p_complex ER Glycan trimming II
   H2O + PAS_chr1-3_0225_OG_M1_G2M9 -> D-Glucose + PAS_chr1-3_0225_OG_M1_G1M9  (endoplasmic reticulum)

2799. PAS_chr1-3_0225_OG_M1_ERNG_FLIII_NG_Rot2p_complex ER Glycan trimming III
   H2O + PAS_chr1-3_0225_OG_M1_G1M9 -> D-Glucose + PAS_chr1-3_0225_OG_M1_M9  (endoplasmic reticulum)

2800. PAS_chr1-3_0225_OG_M1_ERNG_FLIV_NG_Mns1p_complex ER demanosylation I
   H2O + PAS_chr1-3_0225_OG_M1_M9 -> D-Mannose + PAS_chr1-3_0225_OG_M1_M8  (endoplasmic reticulum)

2801. PAS_chr1-3_0225_OG_M1_M8_COPII_TransM_ERGL1B_sec_Sec12p_Sar1p_Sec23p_Sec24p_Bet1p_Bos1p_complex Pre budding complex forming for soluble proteins
   H2O + GTP + PAS_chr1-3_0225_OG_M1_M8 -> Phosphate + H+ + GDP + PAS_chr1-3_0225_OG_M1_M8_COP_coated  (endoplasmic reticulum)

2802. PAS_chr1-3_0225_OG_M1_M8_COPII_TransM_ERGL1B_sec_Sec12p_Sar1p_Shl23p_Lst1p_Bet1p_Bos1p_complex Pre budding complex forming for soluble proteins
   H2O + GTP + PAS_chr1-3_0225_OG_M1_M8 -> Phosphate + H+ + GDP + PAS_chr1-3_0225_OG_M1_M8_COP_coated  (endoplasmic reticulum)

2803. PAS chr1-3 0225 OG M1 M9 ERAD misfold sec Kar2p complex
   43 ATP + 43 H2O + PAS_chr1-3_0225_OG_M1_M9 -> 43 ADP + 43 Phosphate + 43 H+ + PAS_chr1-3_0225_OG_M1_M9_misf  (endoplasmic reticulum)

2804. PAS chr1-3 0225 OG M1 M9 ERAD2B
   PAS_chr1-3_0225_OG_M1_M9_misf -> PAS_chr1-3_0225_OG_M1_M9_misf_G1  (endoplasmic reticulum)

2805. PAS_chr1-3_0225_OG_M1_M9_ER demanosylation_s_ERAD3A_sec_Mns1p_complex
   H2O + PAS_chr1-3_0225_OG_M1_M9_misf_G1 -> D-Mannose + PAS_chr1-3_0225_OG_M1_M9_misf_G2  (endoplasmic reticulum)

2806. PAS_chr1-3_0225_OG_M1_M9_ERNG_FL_NG_Htm1p_Pdi1P complex ER demanosylation
   H2O + PAS_chr1-3_0225_OG_M1_M9_misf_G2 -> D-Mannose + PAS_chr1-3_0225_OG_M1_M9_misf_G3  (endoplasmic reticulum)

2807. PAS chr1-3 0225 OG M1 M9 GPImisfoldII
   PAS_chr1-3_0225_OG_M1_M9_misf_G3 -> PAS_chr1-3_0225_OG_M1_M9_misf_G4  (endoplasmic reticulum)

2808. PAS chr1-3 0225 OG M1 M9 sec Ubc6p Ubc7p Hrd1p Hrd3p Der1p complex
   PAS_chr1-3_0225_OG_M1_M9_misf_G4 -> PAS_chr1-3_0225_OG_M1_M9_misf_G5  (endoplasmic reticulum)

2809. PAS chr1-3 0225 OG M1 M9 ERADM2 sec Ubc6p Ubc7p Doa10p complex
   PAS_chr1-3_0225_OG_M1_M9_misf_G4 -> PAS_chr1-3_0225_OG_M1_M9_misf_G5  (endoplasmic reticulum)

2810. PAS chr1-3 0225 OG M1 M9 cycle accumulation
   PAS_chr1-3_0225_OG_M1_M9_misf -> PAS_chr1-3_0225_OG_M1_M9_misf2  (endoplasmic reticulum)

2811. PAS chr1-3 0225 OG M1 M9 cycle accumulation sec acc kar2p complex
   430 ATP + 430 H2O + PAS_chr1-3_0225_OG_M1_M9_misf2 -> 430 ADP + 430 Phosphate + 430 H+ + PAS_chr1-3_0225_OG_M1_M9_misfolding_acc  (endoplasmic reticulum)

2812. PAS_chr1-4_0017_OG_M1_ERNG_NG_OSTC_complex ER N-glycosylation
   2 (Glc)3(GlcNAc)2(Man)9(PP-Dol)1 + PAS_chr1-4_0017_OG_M1 -> 2 Dolichyl phosphate + PAS_chr1-4_0017_OG_M1_G3M9  (endoplasmic reticulum)

2813. PAS_chr1-4_0017_OG_M1_ERNG_FLI_NG_Cwh41p_complex ER Glycan trimming I
   2 H2O + PAS_chr1-4_0017_OG_M1_G3M9 -> 2 D-Glucose + PAS_chr1-4_0017_OG_M1_G2M9  (endoplasmic reticulum)

2814. PAS_chr1-4_0017_OG_M1_ERNG_FLII_NG_Rot2p_complex ER Glycan trimming II
   2 H2O + PAS_chr1-4_0017_OG_M1_G2M9 -> 2 D-Glucose + PAS_chr1-4_0017_OG_M1_G1M9  (endoplasmic reticulum)

2815. PAS_chr1-4_0017_OG_M1_ERNG_FLIII_NG_Rot2p_complex ER Glycan trimming III
   2 H2O + PAS_chr1-4_0017_OG_M1_G1M9 -> 2 D-Glucose + PAS_chr1-4_0017_OG_M1_M9  (endoplasmic reticulum)

2816. PAS_chr1-4_0017_OG_M1_ERNG_FLIV_NG_Mns1p_complex ER demanosylation I
   2 H2O + PAS_chr1-4_0017_OG_M1_M9 -> 2 D-Mannose + PAS_chr1-4_0017_OG_M1_M8  (endoplasmic reticulum)

2817. PAS_chr1-4_0017_OG_M1_M8_COPII_TransM_ERGL1B_sec_Sec12p_Sar1p_Sec23p_Sec24p_Bet1p_Bos1p_complex Pre budding complex forming for soluble proteins
   H2O + GTP + PAS_chr1-4_0017_OG_M1_M8 -> Phosphate + H+ + GDP + PAS_chr1-4_0017_OG_M1_M8_COP_coated  (endoplasmic reticulum)

2818. PAS_chr1-4_0017_OG_M1_M8_COPII_TransM_ERGL1B_sec_Sec12p_Sar1p_Shl23p_Lst1p_Bet1p_Bos1p_complex Pre budding complex forming for soluble proteins
   H2O + GTP + PAS_chr1-4_0017_OG_M1_M8 -> Phosphate + H+ + GDP + PAS_chr1-4_0017_OG_M1_M8_COP_coated  (endoplasmic reticulum)

2819. PAS chr1-4 0017 OG M1 M9 ERAD misfold sec Kar2p complex
   15 ATP + 15 H2O + PAS_chr1-4_0017_OG_M1_M9 -> 15 ADP + 15 Phosphate + 15 H+ + PAS_chr1-4_0017_OG_M1_M9_misf  (endoplasmic reticulum)

2820. PAS chr1-4 0017 OG M1 M9 ERAD2B
   PAS_chr1-4_0017_OG_M1_M9_misf -> PAS_chr1-4_0017_OG_M1_M9_misf_G1  (endoplasmic reticulum)

2821. PAS_chr1-4_0017_OG_M1_M9_ER demanosylation_s_ERAD3A_sec_Mns1p_complex
   2 H2O + PAS_chr1-4_0017_OG_M1_M9_misf_G1 -> 2 D-Mannose + PAS_chr1-4_0017_OG_M1_M9_misf_G2  (endoplasmic reticulum)

2822. PAS_chr1-4_0017_OG_M1_M9_ERNG_FL_NG_Htm1p_Pdi1P complex ER demanosylation
   2 H2O + PAS_chr1-4_0017_OG_M1_M9_misf_G2 -> 2 D-Mannose + PAS_chr1-4_0017_OG_M1_M9_misf_G3  (endoplasmic reticulum)

2823. PAS chr1-4 0017 OG M1 M9 GPImisfoldII
   PAS_chr1-4_0017_OG_M1_M9_misf_G3 -> PAS_chr1-4_0017_OG_M1_M9_misf_G4  (endoplasmic reticulum)

2824. PAS chr1-4 0017 OG M1 M9 sec Ubc6p Ubc7p Hrd1p Hrd3p Der1p complex
   PAS_chr1-4_0017_OG_M1_M9_misf_G4 -> PAS_chr1-4_0017_OG_M1_M9_misf_G5  (endoplasmic reticulum)

2825. PAS chr1-4 0017 OG M1 M9 ERADM2 sec Ubc6p Ubc7p Doa10p complex
   PAS_chr1-4_0017_OG_M1_M9_misf_G4 -> PAS_chr1-4_0017_OG_M1_M9_misf_G5  (endoplasmic reticulum)

2826. PAS chr1-4 0017 OG M1 M9 cycle accumulation
   PAS_chr1-4_0017_OG_M1_M9_misf -> PAS_chr1-4_0017_OG_M1_M9_misf2  (endoplasmic reticulum)

2827. PAS chr1-4 0017 OG M1 M9 cycle accumulation sec acc kar2p complex
   150 ATP + 150 H2O + PAS_chr1-4_0017_OG_M1_M9_misf2 -> 150 ADP + 150 Phosphate + 150 H+ + PAS_chr1-4_0017_OG_M1_M9_misfolding_acc  (endoplasmic reticulum)

2828. PAS_chr1-4_0050_ERNG_NG_OSTC_complex ER N-glycosylation
   (Glc)3(GlcNAc)2(Man)9(PP-Dol)1 + PAS_chr1-4_0050 -> Dolichyl phosphate + PAS_chr1-4_0050_G3M9  (endoplasmic reticulum)

2829. PAS_chr1-4_0050_ERNG_FLI_NG_Cwh41p_complex ER Glycan trimming I
   H2O + PAS_chr1-4_0050_G3M9 -> D-Glucose + PAS_chr1-4_0050_G2M9  (endoplasmic reticulum)

2830. PAS_chr1-4_0050_ERNG_FLII_NG_Rot2p_complex ER Glycan trimming II
   H2O + PAS_chr1-4_0050_G2M9 -> D-Glucose + PAS_chr1-4_0050_G1M9  (endoplasmic reticulum)

2831. PAS_chr1-4_0050_ERNG_FLIII_NG_Rot2p_complex ER Glycan trimming III
   H2O + PAS_chr1-4_0050_G1M9 -> D-Glucose + PAS_chr1-4_0050_M9  (endoplasmic reticulum)

2832. PAS_chr1-4_0050_ERNG_FLIV_NG_Mns1p_complex ER demanosylation I
   H2O + PAS_chr1-4_0050_M9 -> D-Mannose + PAS_chr1-4_0050_M8  (endoplasmic reticulum)

2833. PAS_chr1-4_0050_M8_COPII_TransM_ERGL1B_sec_Sec12p_Sar1p_Sec23p_Sec24p_Bet1p_Bos1p_complex Pre budding complex forming for soluble proteins
   H2O + GTP + PAS_chr1-4_0050_M8 -> Phosphate + H+ + GDP + PAS_chr1-4_0050_M8_COP_coated  (endoplasmic reticulum)

2834. PAS_chr1-4_0050_M8_COPII_TransM_ERGL1B_sec_Sec12p_Sar1p_Shl23p_Lst1p_Bet1p_Bos1p_complex Pre budding complex forming for soluble proteins
   H2O + GTP + PAS_chr1-4_0050_M8 -> Phosphate + H+ + GDP + PAS_chr1-4_0050_M8_COP_coated  (endoplasmic reticulum)

2835. PAS chr1-4 0050 M9 ERAD misfold sec Kar2p complex
   11 ATP + 11 H2O + PAS_chr1-4_0050_M9 -> 11 ADP + 11 Phosphate + 11 H+ + PAS_chr1-4_0050_M9_misf  (endoplasmic reticulum)

2836. PAS chr1-4 0050 M9 ERAD2B
   PAS_chr1-4_0050_M9_misf -> PAS_chr1-4_0050_M9_misf_G1  (endoplasmic reticulum)

2837. PAS_chr1-4_0050_M9_ER demanosylation_s_ERAD3A_sec_Mns1p_complex
   H2O + PAS_chr1-4_0050_M9_misf_G1 -> D-Mannose + PAS_chr1-4_0050_M9_misf_G2  (endoplasmic reticulum)

2838. PAS_chr1-4_0050_M9_ERNG_FL_NG_Htm1p_Pdi1P complex ER demanosylation
   H2O + PAS_chr1-4_0050_M9_misf_G2 -> D-Mannose + PAS_chr1-4_0050_M9_misf_G3  (endoplasmic reticulum)

2839. PAS chr1-4 0050 M9 GPImisfoldII
   PAS_chr1-4_0050_M9_misf_G3 -> PAS_chr1-4_0050_M9_misf_G4  (endoplasmic reticulum)

2840. PAS chr1-4 0050 M9 sec Ubc6p Ubc7p Hrd1p Hrd3p Der1p complex
   PAS_chr1-4_0050_M9_misf_G4 -> PAS_chr1-4_0050_M9_misf_G5  (endoplasmic reticulum)

2841. PAS chr1-4 0050 M9 ERADM2 sec Ubc6p Ubc7p Doa10p complex
   PAS_chr1-4_0050_M9_misf_G4 -> PAS_chr1-4_0050_M9_misf_G5  (endoplasmic reticulum)

2842. PAS chr1-4 0050 M9 cycle accumulation
   PAS_chr1-4_0050_M9_misf -> PAS_chr1-4_0050_M9_misf2  (endoplasmic reticulum)

2843. PAS chr1-4 0050 M9 cycle accumulation sec acc kar2p complex
   110 ATP + 110 H2O + PAS_chr1-4_0050_M9_misf2 -> 110 ADP + 110 Phosphate + 110 H+ + PAS_chr1-4_0050_M9_misfolding_acc  (endoplasmic reticulum)

2844. PAS_chr1-4_0080_ERNG_NG_OSTC_complex ER N-glycosylation
   (Glc)3(GlcNAc)2(Man)9(PP-Dol)1 + PAS_chr1-4_0080 -> Dolichyl phosphate + PAS_chr1-4_0080_G3M9  (endoplasmic reticulum)

2845. PAS_chr1-4_0080_ERNG_FLI_NG_Cwh41p_complex ER Glycan trimming I
   H2O + PAS_chr1-4_0080_G3M9 -> D-Glucose + PAS_chr1-4_0080_G2M9  (endoplasmic reticulum)

2846. PAS_chr1-4_0080_ERNG_FLII_NG_Rot2p_complex ER Glycan trimming II
   H2O + PAS_chr1-4_0080_G2M9 -> D-Glucose + PAS_chr1-4_0080_G1M9  (endoplasmic reticulum)

2847. PAS_chr1-4_0080_ERNG_FLIII_NG_Rot2p_complex ER Glycan trimming III
   H2O + PAS_chr1-4_0080_G1M9 -> D-Glucose + PAS_chr1-4_0080_M9  (endoplasmic reticulum)

2848. PAS_chr1-4_0080_ERNG_FLIV_NG_Mns1p_complex ER demanosylation I
   H2O + PAS_chr1-4_0080_M9 -> D-Mannose + PAS_chr1-4_0080_M8  (endoplasmic reticulum)

2849. PAS_chr1-4_0080_M8_s_COPII_normal_ERGL1A_sec_Sec12p_Sar1p_Sec23p_Sec24p_Erv29p_Bet1p_Bos1p_complex Pre budding complex forming for soluble proteins
   H2O + GTP + PAS_chr1-4_0080_M8 -> Phosphate + H+ + GDP + PAS_chr1-4_0080_M8_COP_coated  (endoplasmic reticulum)

2850. PAS_chr1-4_0080_M8_s_COPII_normal_ERGL1A_sec_Sec12p_Sar1p_Shl23p_Lst1p_Erv29p_Bet1p_Bos1p_complex Pre budding complex forming for soluble proteins
   H2O + GTP + PAS_chr1-4_0080_M8 -> Phosphate + H+ + GDP + PAS_chr1-4_0080_M8_COP_coated  (endoplasmic reticulum)

2851. PAS chr1-4 0080 M9 ERAD misfold sec Kar2p complex
   16 ATP + 16 H2O + PAS_chr1-4_0080_M9 -> 16 ADP + 16 Phosphate + 16 H+ + PAS_chr1-4_0080_M9_misf  (endoplasmic reticulum)

2852. PAS chr1-4 0080 M9 ERAD2B
   PAS_chr1-4_0080_M9_misf -> PAS_chr1-4_0080_M9_misf_G1  (endoplasmic reticulum)

2853. PAS_chr1-4_0080_M9_ER demanosylation_s_ERAD3A_sec_Mns1p_complex
   H2O + PAS_chr1-4_0080_M9_misf_G1 -> D-Mannose + PAS_chr1-4_0080_M9_misf_G2  (endoplasmic reticulum)

2854. PAS_chr1-4_0080_M9_ERNG_FL_NG_Htm1p_Pdi1P complex ER demanosylation
   H2O + PAS_chr1-4_0080_M9_misf_G2 -> D-Mannose + PAS_chr1-4_0080_M9_misf_G3  (endoplasmic reticulum)

2855. PAS chr1-4 0080 M9 GPImisfoldII
   PAS_chr1-4_0080_M9_misf_G3 -> PAS_chr1-4_0080_M9_misf_G4  (endoplasmic reticulum)

2856. PAS_chr1-4_0080_M9_Survaliancecplx formation of misfoled protein_Yos9p_Hrd3p_Hrd1p_Usa1p_Der1p
   PAS_chr1-4_0080_M9_misf_G4 -> PAS_chr1-4_0080_M9_misf_G5  (endoplasmic reticulum)

2857. PAS chr1-4 0080 M9 cycle accumulation
   PAS_chr1-4_0080_M9_misf -> PAS_chr1-4_0080_M9_misf2  (endoplasmic reticulum)

2858. PAS chr1-4 0080 M9 cycle accumulation sec acc kar2p complex
   160 ATP + 160 H2O + PAS_chr1-4_0080_M9_misf2 -> 160 ADP + 160 Phosphate + 160 H+ + PAS_chr1-4_0080_M9_misfolding_acc  (endoplasmic reticulum)

2859. PAS_chr1-4_0090_OG_M1_ERNG_NG_OSTC_complex ER N-glycosylation
   (Glc)3(GlcNAc)2(Man)9(PP-Dol)1 + PAS_chr1-4_0090_OG_M1 -> Dolichyl phosphate + PAS_chr1-4_0090_OG_M1_G3M9  (endoplasmic reticulum)

2860. PAS_chr1-4_0090_OG_M1_ERNG_FLI_NG_Cwh41p_complex ER Glycan trimming I
   H2O + PAS_chr1-4_0090_OG_M1_G3M9 -> D-Glucose + PAS_chr1-4_0090_OG_M1_G2M9  (endoplasmic reticulum)

2861. PAS_chr1-4_0090_OG_M1_ERNG_FLII_NG_Rot2p_complex ER Glycan trimming II
   H2O + PAS_chr1-4_0090_OG_M1_G2M9 -> D-Glucose + PAS_chr1-4_0090_OG_M1_G1M9  (endoplasmic reticulum)

2862. PAS_chr1-4_0090_OG_M1_ERNG_FLIII_NG_Rot2p_complex ER Glycan trimming III
   H2O + PAS_chr1-4_0090_OG_M1_G1M9 -> D-Glucose + PAS_chr1-4_0090_OG_M1_M9  (endoplasmic reticulum)

2863. PAS_chr1-4_0090_OG_M1_ERNG_FLIV_NG_Mns1p_complex ER demanosylation I
   H2O + PAS_chr1-4_0090_OG_M1_M9 -> D-Mannose + PAS_chr1-4_0090_OG_M1_M8  (endoplasmic reticulum)

2864. PAS_chr1-4_0090_OG_M1_M8_COPII_TransM_ERGL1B_sec_Sec12p_Sar1p_Sec23p_Sec24p_Bet1p_Bos1p_complex Pre budding complex forming for soluble proteins
   H2O + GTP + PAS_chr1-4_0090_OG_M1_M8 -> Phosphate + H+ + GDP + PAS_chr1-4_0090_OG_M1_M8_COP_coated  (endoplasmic reticulum)

2865. PAS_chr1-4_0090_OG_M1_M8_COPII_TransM_ERGL1B_sec_Sec12p_Sar1p_Shl23p_Lst1p_Bet1p_Bos1p_complex Pre budding complex forming for soluble proteins
   H2O + GTP + PAS_chr1-4_0090_OG_M1_M8 -> Phosphate + H+ + GDP + PAS_chr1-4_0090_OG_M1_M8_COP_coated  (endoplasmic reticulum)

2866. PAS chr1-4 0090 OG M1 M9 ERAD misfold sec Kar2p complex
   16 ATP + 16 H2O + PAS_chr1-4_0090_OG_M1_M9 -> 16 ADP + 16 Phosphate + 16 H+ + PAS_chr1-4_0090_OG_M1_M9_misf  (endoplasmic reticulum)

2867. PAS chr1-4 0090 OG M1 M9 ERAD2B
   PAS_chr1-4_0090_OG_M1_M9_misf -> PAS_chr1-4_0090_OG_M1_M9_misf_G1  (endoplasmic reticulum)

2868. PAS_chr1-4_0090_OG_M1_M9_ER demanosylation_s_ERAD3A_sec_Mns1p_complex
   H2O + PAS_chr1-4_0090_OG_M1_M9_misf_G1 -> D-Mannose + PAS_chr1-4_0090_OG_M1_M9_misf_G2  (endoplasmic reticulum)

2869. PAS_chr1-4_0090_OG_M1_M9_ERNG_FL_NG_Htm1p_Pdi1P complex ER demanosylation
   H2O + PAS_chr1-4_0090_OG_M1_M9_misf_G2 -> D-Mannose + PAS_chr1-4_0090_OG_M1_M9_misf_G3  (endoplasmic reticulum)

2870. PAS chr1-4 0090 OG M1 M9 GPImisfoldII
   PAS_chr1-4_0090_OG_M1_M9_misf_G3 -> PAS_chr1-4_0090_OG_M1_M9_misf_G4  (endoplasmic reticulum)

2871. PAS_chr1-4_0090_OG_M1_M9_Survaliancecplx formation of misfoled protein_Yos9p_Hrd3p_Hrd1p_Usa1p_Der1p
   PAS_chr1-4_0090_OG_M1_M9_misf_G4 -> PAS_chr1-4_0090_OG_M1_M9_misf_G5  (endoplasmic reticulum)

2872. PAS chr1-4 0090 OG M1 M9 cycle accumulation
   PAS_chr1-4_0090_OG_M1_M9_misf -> PAS_chr1-4_0090_OG_M1_M9_misf2  (endoplasmic reticulum)

2873. PAS chr1-4 0090 OG M1 M9 cycle accumulation sec acc kar2p complex
   160 ATP + 160 H2O + PAS_chr1-4_0090_OG_M1_M9_misf2 -> 160 ADP + 160 Phosphate + 160 H+ + PAS_chr1-4_0090_OG_M1_M9_misfolding_acc  (endoplasmic reticulum)

2874. PAS_chr1-4_0093_ERNG_NG_OSTC_complex ER N-glycosylation
   3 (Glc)3(GlcNAc)2(Man)9(PP-Dol)1 + PAS_chr1-4_0093 -> 3 Dolichyl phosphate + PAS_chr1-4_0093_G3M9  (endoplasmic reticulum)

2875. PAS_chr1-4_0093_ERNG_FLI_NG_Cwh41p_complex ER Glycan trimming I
   3 H2O + PAS_chr1-4_0093_G3M9 -> 3 D-Glucose + PAS_chr1-4_0093_G2M9  (endoplasmic reticulum)

2876. PAS_chr1-4_0093_ERNG_FLII_NG_Rot2p_complex ER Glycan trimming II
   3 H2O + PAS_chr1-4_0093_G2M9 -> 3 D-Glucose + PAS_chr1-4_0093_G1M9  (endoplasmic reticulum)

2877. PAS_chr1-4_0093_ERNG_FLIII_NG_Rot2p_complex ER Glycan trimming III
   3 H2O + PAS_chr1-4_0093_G1M9 -> 3 D-Glucose + PAS_chr1-4_0093_M9  (endoplasmic reticulum)

2878. PAS_chr1-4_0093_ERNG_FLIV_NG_Mns1p_complex ER demanosylation I
   3 H2O + PAS_chr1-4_0093_M9 -> 3 D-Mannose + PAS_chr1-4_0093_M8  (endoplasmic reticulum)

2879. PAS_chr1-4_0093_M8_COPII_TransM_ERGL1B_sec_Sec12p_Sar1p_Sec23p_Sec24p_Bet1p_Bos1p_complex Pre budding complex forming for soluble proteins
   H2O + GTP + PAS_chr1-4_0093_M8 -> Phosphate + H+ + GDP + PAS_chr1-4_0093_M8_COP_coated  (endoplasmic reticulum)

2880. PAS_chr1-4_0093_M8_COPII_TransM_ERGL1B_sec_Sec12p_Sar1p_Shl23p_Lst1p_Bet1p_Bos1p_complex Pre budding complex forming for soluble proteins
   H2O + GTP + PAS_chr1-4_0093_M8 -> Phosphate + H+ + GDP + PAS_chr1-4_0093_M8_COP_coated  (endoplasmic reticulum)

2881. PAS chr1-4 0093 M9 ERAD misfold sec Kar2p complex
   22 ATP + 22 H2O + PAS_chr1-4_0093_M9 -> 22 ADP + 22 Phosphate + 22 H+ + PAS_chr1-4_0093_M9_misf  (endoplasmic reticulum)

2882. PAS chr1-4 0093 M9 ERAD2B
   PAS_chr1-4_0093_M9_misf -> PAS_chr1-4_0093_M9_misf_G1  (endoplasmic reticulum)

2883. PAS_chr1-4_0093_M9_ER demanosylation_s_ERAD3A_sec_Mns1p_complex
   3 H2O + PAS_chr1-4_0093_M9_misf_G1 -> 3 D-Mannose + PAS_chr1-4_0093_M9_misf_G2  (endoplasmic reticulum)

2884. PAS_chr1-4_0093_M9_ERNG_FL_NG_Htm1p_Pdi1P complex ER demanosylation
   3 H2O + PAS_chr1-4_0093_M9_misf_G2 -> 3 D-Mannose + PAS_chr1-4_0093_M9_misf_G3  (endoplasmic reticulum)

2885. PAS chr1-4 0093 M9 GPImisfoldII
   PAS_chr1-4_0093_M9_misf_G3 -> PAS_chr1-4_0093_M9_misf_G4  (endoplasmic reticulum)

2886. PAS chr1-4 0093 M9 sec Ubc6p Ubc7p Hrd1p Hrd3p Der1p complex
   PAS_chr1-4_0093_M9_misf_G4 -> PAS_chr1-4_0093_M9_misf_G5  (endoplasmic reticulum)

2887. PAS chr1-4 0093 M9 ERADM2 sec Ubc6p Ubc7p Doa10p complex
   PAS_chr1-4_0093_M9_misf_G4 -> PAS_chr1-4_0093_M9_misf_G5  (endoplasmic reticulum)

2888. PAS chr1-4 0093 M9 cycle accumulation
   PAS_chr1-4_0093_M9_misf -> PAS_chr1-4_0093_M9_misf2  (endoplasmic reticulum)

2889. PAS chr1-4 0093 M9 cycle accumulation sec acc kar2p complex
   220 ATP + 220 H2O + PAS_chr1-4_0093_M9_misf2 -> 220 ADP + 220 Phosphate + 220 H+ + PAS_chr1-4_0093_M9_misfolding_acc  (endoplasmic reticulum)

2890. PAS_chr1-4_0194_ERNG_NG_OSTC_complex ER N-glycosylation
   (Glc)3(GlcNAc)2(Man)9(PP-Dol)1 + PAS_chr1-4_0194 -> Dolichyl phosphate + PAS_chr1-4_0194_G3M9  (endoplasmic reticulum)

2891. PAS_chr1-4_0194_ERNG_FLI_NG_Cwh41p_complex ER Glycan trimming I
   H2O + PAS_chr1-4_0194_G3M9 -> D-Glucose + PAS_chr1-4_0194_G2M9  (endoplasmic reticulum)

2892. PAS_chr1-4_0194_ERNG_FLII_NG_Rot2p_complex ER Glycan trimming II
   H2O + PAS_chr1-4_0194_G2M9 -> D-Glucose + PAS_chr1-4_0194_G1M9  (endoplasmic reticulum)

2893. PAS_chr1-4_0194_ERNG_FLIII_NG_Rot2p_complex ER Glycan trimming III
   H2O + PAS_chr1-4_0194_G1M9 -> D-Glucose + PAS_chr1-4_0194_M9  (endoplasmic reticulum)

2894. PAS_chr1-4_0194_ERNG_FLIV_NG_Mns1p_complex ER demanosylation I
   H2O + PAS_chr1-4_0194_M9 -> D-Mannose + PAS_chr1-4_0194_M8  (endoplasmic reticulum)

2895. PAS_chr1-4_0194_M8_COPII_TransM_ERGL1B_sec_Sec12p_Sar1p_Sec23p_Sec24p_Bet1p_Bos1p_complex Pre budding complex forming for soluble proteins
   H2O + GTP + PAS_chr1-4_0194_M8 -> Phosphate + H+ + GDP + PAS_chr1-4_0194_M8_COP_coated  (endoplasmic reticulum)

2896. PAS_chr1-4_0194_M8_COPII_TransM_ERGL1B_sec_Sec12p_Sar1p_Shl23p_Lst1p_Bet1p_Bos1p_complex Pre budding complex forming for soluble proteins
   H2O + GTP + PAS_chr1-4_0194_M8 -> Phosphate + H+ + GDP + PAS_chr1-4_0194_M8_COP_coated  (endoplasmic reticulum)

2897. PAS chr1-4 0194 M9 ERAD misfold sec Kar2p complex
   14 ATP + 14 H2O + PAS_chr1-4_0194_M9 -> 14 ADP + 14 Phosphate + 14 H+ + PAS_chr1-4_0194_M9_misf  (endoplasmic reticulum)

2898. PAS chr1-4 0194 M9 ERAD2B
   PAS_chr1-4_0194_M9_misf -> PAS_chr1-4_0194_M9_misf_G1  (endoplasmic reticulum)

2899. PAS_chr1-4_0194_M9_ER demanosylation_s_ERAD3A_sec_Mns1p_complex
   H2O + PAS_chr1-4_0194_M9_misf_G1 -> D-Mannose + PAS_chr1-4_0194_M9_misf_G2  (endoplasmic reticulum)

2900. PAS_chr1-4_0194_M9_ERNG_FL_NG_Htm1p_Pdi1P complex ER demanosylation
   H2O + PAS_chr1-4_0194_M9_misf_G2 -> D-Mannose + PAS_chr1-4_0194_M9_misf_G3  (endoplasmic reticulum)

2901. PAS chr1-4 0194 M9 GPImisfoldII
   PAS_chr1-4_0194_M9_misf_G3 -> PAS_chr1-4_0194_M9_misf_G4  (endoplasmic reticulum)

2902. PAS_chr1-4_0194_M9_Survaliancecplx formation of misfoled protein_Yos9p_Hrd3p_Hrd1p_Usa1p_Der1p
   PAS_chr1-4_0194_M9_misf_G4 -> PAS_chr1-4_0194_M9_misf_G5  (endoplasmic reticulum)

2903. PAS chr1-4 0194 M9 cycle accumulation
   PAS_chr1-4_0194_M9_misf -> PAS_chr1-4_0194_M9_misf2  (endoplasmic reticulum)

2904. PAS chr1-4 0194 M9 cycle accumulation sec acc kar2p complex
   140 ATP + 140 H2O + PAS_chr1-4_0194_M9_misf2 -> 140 ADP + 140 Phosphate + 140 H+ + PAS_chr1-4_0194_M9_misfolding_acc  (endoplasmic reticulum)

2905. PAS_chr1-4_0233_ERNG_NG_OSTC_complex ER N-glycosylation
   2 (Glc)3(GlcNAc)2(Man)9(PP-Dol)1 + PAS_chr1-4_0233 -> 2 Dolichyl phosphate + PAS_chr1-4_0233_G3M9  (endoplasmic reticulum)

2906. PAS_chr1-4_0233_ERNG_FLI_NG_Cwh41p_complex ER Glycan trimming I
   2 H2O + PAS_chr1-4_0233_G3M9 -> 2 D-Glucose + PAS_chr1-4_0233_G2M9  (endoplasmic reticulum)

2907. PAS_chr1-4_0233_ERNG_FLII_NG_Rot2p_complex ER Glycan trimming II
   2 H2O + PAS_chr1-4_0233_G2M9 -> 2 D-Glucose + PAS_chr1-4_0233_G1M9  (endoplasmic reticulum)

2908. PAS_chr1-4_0233_ERNG_FLIII_NG_Rot2p_complex ER Glycan trimming III
   2 H2O + PAS_chr1-4_0233_G1M9 -> 2 D-Glucose + PAS_chr1-4_0233_M9  (endoplasmic reticulum)

2909. PAS_chr1-4_0233_ERNG_FLIV_NG_Mns1p_complex ER demanosylation I
   2 H2O + PAS_chr1-4_0233_M9 -> 2 D-Mannose + PAS_chr1-4_0233_M8  (endoplasmic reticulum)

2910. PAS_chr1-4_0233_M8_COPII_TransM_ERGL1B_sec_Sec12p_Sar1p_Sec23p_Sec24p_Bet1p_Bos1p_complex Pre budding complex forming for soluble proteins
   H2O + GTP + PAS_chr1-4_0233_M8 -> Phosphate + H+ + GDP + PAS_chr1-4_0233_M8_COP_coated  (endoplasmic reticulum)

2911. PAS_chr1-4_0233_M8_COPII_TransM_ERGL1B_sec_Sec12p_Sar1p_Shl23p_Lst1p_Bet1p_Bos1p_complex Pre budding complex forming for soluble proteins
   H2O + GTP + PAS_chr1-4_0233_M8 -> Phosphate + H+ + GDP + PAS_chr1-4_0233_M8_COP_coated  (endoplasmic reticulum)

2912. PAS chr1-4 0233 M9 ERAD misfold sec Kar2p complex
   28 ATP + 28 H2O + PAS_chr1-4_0233_M9 -> 28 ADP + 28 Phosphate + 28 H+ + PAS_chr1-4_0233_M9_misf  (endoplasmic reticulum)

2913. PAS chr1-4 0233 M9 ERAD2B
   PAS_chr1-4_0233_M9_misf -> PAS_chr1-4_0233_M9_misf_G1  (endoplasmic reticulum)

2914. PAS_chr1-4_0233_M9_ER demanosylation_s_ERAD3A_sec_Mns1p_complex
   2 H2O + PAS_chr1-4_0233_M9_misf_G1 -> 2 D-Mannose + PAS_chr1-4_0233_M9_misf_G2  (endoplasmic reticulum)

2915. PAS_chr1-4_0233_M9_ERNG_FL_NG_Htm1p_Pdi1P complex ER demanosylation
   2 H2O + PAS_chr1-4_0233_M9_misf_G2 -> 2 D-Mannose + PAS_chr1-4_0233_M9_misf_G3  (endoplasmic reticulum)

2916. PAS chr1-4 0233 M9 GPImisfoldII
   PAS_chr1-4_0233_M9_misf_G3 -> PAS_chr1-4_0233_M9_misf_G4  (endoplasmic reticulum)

2917. PAS chr1-4 0233 M9 sec Ubc6p Ubc7p Hrd1p Hrd3p Der1p complex
   PAS_chr1-4_0233_M9_misf_G4 -> PAS_chr1-4_0233_M9_misf_G5  (endoplasmic reticulum)

2918. PAS chr1-4 0233 M9 ERADM2 sec Ubc6p Ubc7p Doa10p complex
   PAS_chr1-4_0233_M9_misf_G4 -> PAS_chr1-4_0233_M9_misf_G5  (endoplasmic reticulum)

2919. PAS chr1-4 0233 M9 cycle accumulation
   PAS_chr1-4_0233_M9_misf -> PAS_chr1-4_0233_M9_misf2  (endoplasmic reticulum)

2920. PAS chr1-4 0233 M9 cycle accumulation sec acc kar2p complex
   280 ATP + 280 H2O + PAS_chr1-4_0233_M9_misf2 -> 280 ADP + 280 Phosphate + 280 H+ + PAS_chr1-4_0233_M9_misfolding_acc  (endoplasmic reticulum)

2921. PAS_chr1-4_0274_OG_M1_ERNG_NG_OSTC_complex ER N-glycosylation
   (Glc)3(GlcNAc)2(Man)9(PP-Dol)1 + PAS_chr1-4_0274_OG_M1 -> Dolichyl phosphate + PAS_chr1-4_0274_OG_M1_G3M9  (endoplasmic reticulum)

2922. PAS_chr1-4_0274_OG_M1_ERNG_FLI_NG_Cwh41p_complex ER Glycan trimming I
   H2O + PAS_chr1-4_0274_OG_M1_G3M9 -> D-Glucose + PAS_chr1-4_0274_OG_M1_G2M9  (endoplasmic reticulum)

2923. PAS_chr1-4_0274_OG_M1_ERNG_FLII_NG_Rot2p_complex ER Glycan trimming II
   H2O + PAS_chr1-4_0274_OG_M1_G2M9 -> D-Glucose + PAS_chr1-4_0274_OG_M1_G1M9  (endoplasmic reticulum)

2924. PAS_chr1-4_0274_OG_M1_ERNG_FLIII_NG_Rot2p_complex ER Glycan trimming III
   H2O + PAS_chr1-4_0274_OG_M1_G1M9 -> D-Glucose + PAS_chr1-4_0274_OG_M1_M9  (endoplasmic reticulum)

2925. PAS_chr1-4_0274_OG_M1_ERNG_FLIV_NG_Mns1p_complex ER demanosylation I
   H2O + PAS_chr1-4_0274_OG_M1_M9 -> D-Mannose + PAS_chr1-4_0274_OG_M1_M8  (endoplasmic reticulum)

2926. PAS_chr1-4_0274_OG_M1_M8_COPII_TransM_ERGL1B_sec_Sec12p_Sar1p_Sec23p_Sec24p_Bet1p_Bos1p_complex Pre budding complex forming for soluble proteins
   H2O + GTP + PAS_chr1-4_0274_OG_M1_M8 -> Phosphate + H+ + GDP + PAS_chr1-4_0274_OG_M1_M8_COP_coated  (endoplasmic reticulum)